One subsystem of KBase model GCF_000014725.1, a genome-scale metabolic model of Syntrophomonas wolfei subsp. wolfei str. Goettingen G311: 7 reactions and 9 genes.
The model file names no subsystems; reactions are grouped by the subsystem or pathway that their identifiers have in BiGG, VMH, KEGG or MetaCyc, so a group may be only a fragment of its pathway.

reaction | equation | compartment | EC | gene rule | PMID
L-Aspartic acid:oxygen oxidoreductase (deaminating) | H2O + O2 + L-Aspartate → NH3 + H2O2 + Oxaloacetate | cytosol | 1.4.3.16, 1.4.3.2 | SWOL_RS00590 | -
L-Aspartate:2-oxoglutarate aminotransferase | 2-Oxoglutarate + L-Aspartate ⇌ L-Glutamate + Oxaloacetate | cytosol | 2.6.1.1 | SWOL_RS10830 and SWOL_RS09365 and SWOL_RS06185 | -
L-glutamine:D-fructose-6-phosphate isomerase (deaminating) | L-Glutamine + D-fructose-6-phosphate ⇌ L-Glutamate + D-Glucosamine phosphate | cytosol | 2.6.1.16 | SWOL_RS10860 | -
L-Glutamate:NAD+ oxidoreductase (deaminating) | H2O + NAD + L-Glutamate ⇌ NADH + NH3 + 2-Oxoglutarate + H+ | cytosol | 1.4.1.2, 1.4.1.3, 1.4.1.4 | SWOL_RS11215 | -
L-Glutamate:NADP+ oxidoreductase (deaminating) | H2O + NADP + L-Glutamate ⇌ NADPH + NH3 + 2-Oxoglutarate + H+ | cytosol | 1.4.1.3, 1.4.1.4 | SWOL_RS11215 | -
L-Glutamate:ammonia ligase (ADP-forming) | ATP + NH3 + L-Glutamate → ADP + Phosphate + L-Glutamine + H+ | cytosol | 6.3.1.2 | SWOL_RS05115 and SWOL_RS09245 | -
L-aspartate:L-glutamine amido-ligase (AMP-forming) | H2O + ATP + L-Aspartate + L-Glutamine → PPi + AMP + L-Glutamate + 2 H+ + L-Asparagine | cytosol | 6.3.5.4 | SWOL_RS03600 | -

Genes: SWOL_RS00590, SWOL_RS03600, SWOL_RS10860, SWOL_RS11215, SWOL_RS05115, SWOL_RS09245, SWOL_RS10830, SWOL_RS09365, SWOL_RS06185

Subsystem: Alanine, aspartate and glutamate metabolism